One subsystem of Path2Models BMID000000140236, a genome-scale metabolic model of Azospira oryzae (strain ATCC BAA-33 / DSM 13638 / PS): 36 reactions and 55 genes.
The model assigns no subsystems; reactions are grouped by the KEGG pathway of their KEGG reaction, so a group may be only a fragment of its pathway. Arrows are two-way because the pipeline did not curate directions.

reaction | equation | compartment | EC | gene rule | PMID
L-serine hydro-lyase (adding homocysteine; L-cystathionine-forming) | H2O + L-cystathionine dizwitterion <=> homocysteine zwitterion + L-serine | intracellular | 4.2.1.22 | Dsui_2043 or MetaCyc_GHAS_1954_MONOMER or MetaCyc_GHAS_2043_MONOMER or MetaCyc_GHAS_2520_MONOMER or MetaCyc_GHAS_3207_MONOMER | -
O4-succinyl-L-homoserine:hydrogen sulfide S-(3-amino-3-carboxypropyl)transferase | O-succinyl-L-homoserinate(1-) + hydrogen sulfide <=> homocysteine zwitterion + succinate(2-) | intracellular | 2.5.1.-, 2.5.1.48, 4.2.99.9 | Dsui_3185 or Dsui_0429 or MetaCyc_GHAS_3184_MONOMER | -
5-Methyltetrahydrofolate:L-homocysteine S-methyltransferase | L-methionine zwitterion + (6S)-5,6,7,8-tetrahydrofolate <=> homocysteine zwitterion + 5-methyltetrahydrofolate(2-) | intracellular | 2.1.1.13, 2.1.1.14 | Dsui_0779 or MetaCyc_GHAS_779_MONOMER | -
L-cystathionine L-homocysteine-lyase (deaminating; pyruvate-forming) | H2O + L-cystathionine dizwitterion <=> homocysteine zwitterion + NH4(+) + pyruvate | intracellular | 4.4.1.8 | Dsui_3257 or MetaCyc_GHAS_429_MONOMER or MetaCyc_GHAS_2042_MONOMER | -
S-Adenosyl-L-homocysteine hydrolase | S-adenosyl-L-homocysteine + H2O <=> homocysteine zwitterion + adenosine | intracellular | 3.3.1.1 | Dsui_0642 or MetaCyc_GHAS_642_MONOMER | -
O-acetyl-L-homoserine acetate-lyase (L-homocysteine forming) | H(+) + thioredoxin + trioxidosulfanidosulfate(1-) + O-acetyl-L-homoserine zwitterion <=> homocysteine zwitterion + thioredoxin disulfide + acetate + HSO(3)(-) | intracellular | 2.5.1.49 | Dsui_0429 or Dsui_2039 or Dsui_2241 or Dsui_3018 | -
O3-acetyl-L-serine:hydrogen-sulfide 2-amino-2-carboxyethyltransferase | acetate + L-cysteine zwitterion <=> O-acetyl-L-serine zwitterion + hydrogen sulfide | intracellular | 2.5.1.47, 2.5.1.49, 2.5.1.65, 4.2.99.8 | Dsui_1954 or Dsui_2521 or Dsui_3208 or MetaCyc_GHAS_1954_MONOMER or MetaCyc_GHAS_2043_MONOMER or MetaCyc_GHAS_2520_MONOMER or MetaCyc_GHAS_3207_MONOMER | -
acetyl-CoA:L-serine O-acetyltransferase | CoA + O-acetyl-L-serine zwitterion <=> acetyl-CoA(4-) + L-serine | intracellular | 2.3.1.30 | Dsui_2113 or Dsui_2368 or MetaCyc_GHAS_2113_MONOMER or MetaCyc_GHAS_2367_MONOMER | -
Acetyl-CoA:L-homoserine O-acetyltransferase | CoA + O-acetyl-L-homoserine zwitterion <=> acetyl-CoA(4-) + L-homoserine zwitterion | intracellular | 2.3.1.31 | Dsui_0741 or MetaCyc_GHAS_741_MONOMER | -
L-Homoserine:NAD+ oxidoreductase | H(+) + NADH(2-) + L-aspartate 4-semialdehyde <=> L-homoserine zwitterion + NAD(+) | intracellular | 1.1.1.3 | Dsui_2907 | -
L-homoserine:NADP+ oxidoreductase | H(+) + L-aspartate 4-semialdehyde + NADPH <=> L-homoserine zwitterion + NADP(+) | intracellular | 1.1.1.3 | Dsui_2907 or MetaCyc_GHAS_2906_MONOMER | -
L-Aspartate-4-semialdehyde:NADP+ oxidoreductase (phosphorylating) | H(+) + 4-phosphonato-L-aspartic acid(2-) + NADPH <=> L-aspartate 4-semialdehyde + NADP(+) + phosphate | intracellular | 1.2.1.11 | Dsui_3197 or MetaCyc_GHAS_3196_MONOMER | -
O3-Acetyl-L-serine acetate-lyase (adding hydrogen sulfide) | H(+) + S-sulfo-L-cysteine + acetate <=> trioxidosulfanidosulfate(1-) + O-acetyl-L-serine zwitterion | intracellular | 2.5.1.47, 2.5.1.48 | Dsui_1954 or MetaCyc_GHAS_1954_MONOMER or MetaCyc_GHAS_2043_MONOMER or MetaCyc_GHAS_2520_MONOMER or MetaCyc_GHAS_3207_MONOMER | -
3-Mercaptopyruvate:cyanide sulfurtransferase | pyruvate + trioxidosulfanidosulfate(1-) <=> 3-mercaptopyruvate + HSO(3)(-) | intracellular | 2.8.1.2 | Dsui_3504 | -
L-Cysteine hydrogen-sulfide-lyase (deaminating; pyruvate-forming) | H2O + L-cysteine zwitterion <=> H(+) + NH4(+) + pyruvate + hydrogen sulfide | intracellular | 4.1.99.1, 4.4.1.1, 4.4.1.8 | Dsui_3257 or Dsui_2042 | -
O-acetyl-L-homoserine:hydrogen sulfide S-(3-amino-3-carboxypropyl)transferase | O-acetyl-L-homoserine zwitterion + hydrogen sulfide <=> homocysteine zwitterion + acetate | intracellular | 2.5.1.49, 4.2.99.10, 4.2.99.8 | Dsui_2039 or Dsui_2241 or Dsui_3018 or Dsui_0429 or MetaCyc_GHAS_2039_MONOMER or MetaCyc_GHAS_2241_MONOMER or MetaCyc_GHAS_3017_MONOMER | -
O-Acetyl-L-homoserine succinate-lyase (adding cysteine) | H(+) + acetate + L-cystathionine dizwitterion <=> L-cysteine zwitterion + O-acetyl-L-homoserine zwitterion | intracellular | 2.5.1.48, 2.5.1.49, 4.2.99.9 | Dsui_0429 or MetaCyc_GHAS_429_MONOMER or MetaCyc_GHAS_2042_MONOMER | -
L-cystathionine cysteine-lyase (deaminating; 2-oxobutanoate-forming) | H2O + L-cystathionine dizwitterion <=> NH4(+) + 2-oxobutanoate + L-cysteine zwitterion | intracellular | 4.4.1.1 | Dsui_2042 or MetaCyc_GHAS_3207_MONOMER | -
O-Succinyl-L-homoserine succinate-lyase (deaminating; 2-oxobutanoate-forming) | H(+) + H2O + O-succinyl-L-homoserinate(1-) <=> 2 H(+) + NH4(+) + 2-oxobutanoate + succinate(2-) | intracellular | 2.5.1.48, 4.2.99.9 | Dsui_0429 or MetaCyc_GHAS_429_MONOMER or MetaCyc_GHAS_2042_MONOMER | -
L-Cystine L-Cysteine-lyase (deaminating) | H2O + L-cystine zwitterion <=> NH4(+) + pyruvate + 3-disulfanyl-L-alanine zwitterion | intracellular | 4.4.1.1, 4.4.1.8 | Dsui_3257 or Dsui_2042 | -
L-Methionine:oxygen oxidoreductase (deaminating) | H2O + dioxygen + L-methionine zwitterion <=> NH4(+) + hydrogen peroxide + 4-methylthio-2-oxobutanoate | intracellular | 1.4.3.2 | Dsui_1904 or Dsui_2433 | -
R07396 | 4-methylthio-2-oxobutanoate + L-glutamate <=> 2-oxoglutarate + L-methionine zwitterion | intracellular | 2.6.1.2, 2.6.1.42, 2.6.1.5, 2.6.1.57, 2.6.1.6, 2.6.1.73 | Dsui_1904 or Dsui_2433 | -
L-cysteate:2-oxoglutarate aminotransferase | 2-oxoglutarate + L-cysteate(1-) <=> 3-sulfonatopyruvate(2-) + L-glutamate | intracellular | 2.6.1.1 | MetaCyc_GHAS_132_MONOMER or MetaCyc_GHAS_1904_MONOMER or MetaCyc_GHAS_2432_MONOMER or MetaCyc_GHAS_2907_MONOMER or MetaCyc_GHAS_2908_MONOMER or MetaCyc_GHAS_3375_MONOMER | -
ATP:L-methionine S-adenosyltransferase | H2O + ATP + L-methionine zwitterion <=> diphosphate(3-) + S-adenosyl-L-methionine + phosphate | intracellular | 2.5.1.6 | Dsui_0645 or MetaCyc_GHAS_645_MONOMER | -
S-Adenosyl-L-methionine:L-homocysteine S-methyltransferase | H(+) + S-adenosyl-L-homocysteine + L-methionine zwitterion <=> homocysteine zwitterion + S-adenosyl-L-methionine | intracellular | 2.1.1.-, 2.1.1.10 | Dsui_0779 | -
S-adenosyl-L-methionine carboxy-lyase [(5-deoxy-5-adenosyl)(3-aminopropyl)methylsulfonium-forming] | H(+) + S-adenosyl-L-methionine <=> CO(2) + S-adenosylmethioninaminium | intracellular | 4.1.1.50 | - | -
S-adenosylmethioninamine:putrescine 3-aminopropyltransferase | H(+) + spermidine(3+) + 5'-S-methyl-5'-thioadenosine <=> putrescine + S-adenosylmethioninaminium | intracellular | 2.5.1.16 | Dsui_2757 or MetaCyc_GHAS_1838_MONOMER or MetaCyc_GHAS_2756_MONOMER | -
S-adenosylmethioninamine:spermidine 3-aminopropyltransferase | H(+) + 5'-S-methyl-5'-thioadenosine + spermine(4+) <=> spermidine(3+) + S-adenosylmethioninaminium | intracellular | 2.5.1.16, 2.5.1.22 | Dsui_2757 | -
Trimethylaminoacetate:L-homosysteine S-methyltransferase | homocysteine zwitterion + betaine <=> N,N-dimethylglycine zwitterion + L-methionine zwitterion | intracellular | 2.1.1.5 | Dsui_0779 | -
5-Methyltetrahydropteroyltri-L-glutamate:L-homocysteine S-methyltransferase | homocysteine zwitterion + 5-methyltetrahydropteroyltri-L-glutamate(4-) <=> tetrahydropteroyltri-L-glutamate(4-) + L-methionine zwitterion | intracellular | 2.1.1.14 | Dsui_0779 | -
1,2-dihydroxy-5-(methylthio)pent-1-en-3-one:oxygen oxidoreductase (formate-forming) | H(+) + 4-methylthio-2-oxobutanoate + formate <=> dioxygen + 1,2-dihydroxy-3-keto-5-methylthiopentene | intracellular | 1.13.11.54 | Dsui_2065 | -
1,2-dihydroxy-5-(methylthio)pent-1-en-3-one:oxygen oxidoreductase (formate- and CO-forming) | H(+) + dioxygen + 1,2-dihydroxy-3-keto-5-methylthiopentene <=> H(+) + 3-(methylthio)propionate + carbon monoxide(1+) + formate | intracellular | 1.13.11.53 | Dsui_2065 | -
O-Succinyl-L-homoserine succinate-lyase (adding cysteine) | H(+) + succinate(2-) + L-cystathionine dizwitterion <=> L-cysteine zwitterion + O-succinyl-L-homoserinate(1-) | intracellular | 2.5.1.48, 4.2.99.9 | Dsui_0429 or MetaCyc_GHAS_429_MONOMER or MetaCyc_GHAS_2042_MONOMER | -
ATP:L-aspartate 4-phosphotransferase | ATP + L-aspartate(1-) <=> 4-phosphonato-L-aspartic acid(2-) + ADP | intracellular | 2.7.2.4 | Dsui_2134 or MetaCyc_GHAS_2134_MONOMER | -
5-Methylthio-5-deoxy-D-ribose-1-phosphate ketol-isomerase | S-methyl-5-thio-alpha-D-ribose 1-phosphate(2-) <=> S-methyl-5-thio-D-ribulose 1-phosphate(2-) | intracellular | 5.3.1.23 | Dsui_3379 or MetaCyc_GHAS_3378_MONOMER | -
S-methyl-5'-thioadenosine:phosphate S-methyl-5-thio-alpha-D-ribosyl-transferase | adenine + S-methyl-5-thio-alpha-D-ribose 1-phosphate(2-) <=> 5'-S-methyl-5'-thioadenosine + phosphate | intracellular | 2.4.2.28 | Dsui_2698 | -

Genes: Dsui_2043, MetaCyc_GHAS_1954_MONOMER, MetaCyc_GHAS_2043_MONOMER, MetaCyc_GHAS_2520_MONOMER, MetaCyc_GHAS_3207_MONOMER, Dsui_2042, Dsui_2134, MetaCyc_GHAS_2134_MONOMER, Dsui_3197, MetaCyc_GHAS_3196_MONOMER, Dsui_2907, MetaCyc_GHAS_2906_MONOMER, Dsui_3185, Dsui_0429, MetaCyc_GHAS_3184_MONOMER, Dsui_1904, Dsui_2433, Dsui_2065, Dsui_3379, MetaCyc_GHAS_3378_MONOMER, Dsui_2698, Dsui_2757, MetaCyc_GHAS_1838_MONOMER, MetaCyc_GHAS_2756_MONOMER, Dsui_0779, MetaCyc_GHAS_779_MONOMER, Dsui_3257, MetaCyc_GHAS_429_MONOMER, MetaCyc_GHAS_2042_MONOMER, Dsui_0645, MetaCyc_GHAS_645_MONOMER, Dsui_0642, MetaCyc_GHAS_642_MONOMER, Dsui_1954, Dsui_2521, Dsui_3208, Dsui_2113, Dsui_2368, MetaCyc_GHAS_2113_MONOMER, MetaCyc_GHAS_2367_MONOMER, Dsui_3504, Dsui_0741, MetaCyc_GHAS_741_MONOMER, Dsui_2039, Dsui_2241, Dsui_3018, MetaCyc_GHAS_2039_MONOMER, MetaCyc_GHAS_2241_MONOMER, MetaCyc_GHAS_3017_MONOMER, MetaCyc_GHAS_132_MONOMER, MetaCyc_GHAS_1904_MONOMER, MetaCyc_GHAS_2432_MONOMER, MetaCyc_GHAS_2907_MONOMER, MetaCyc_GHAS_2908_MONOMER, MetaCyc_GHAS_3375_MONOMER

Subsystem: Cysteine and methionine metabolism